AGORA2 Streptococcus agalactiae GB00909: Nucleotide sugar metabolism
Organism: Streptococcus agalactiae GB00909
4 reactions and 9 genes.

- CDP-3,6-dideoxy-D-glucose ⇌ CDP-3,6-dideoxy-D-mannose in the cytosol. CDP-3,6-dideoxy-D-glucose 2-epimerase, encoded by WP_000717635.1 or SAG0355_RS111820.
- dTTP + D-Glucose 1-phosphate + H+ → dTDP-glucose(2-) + Diphosphate in the cytosol. Glucose-1-Phosphate Thymidylyltransferase (EC 2.7.7.24), encoded by SAG0355_RS0110495 or rfbA [WP_000676112.1].
- dTDP-glucose(2-) → dTDP-4-dehydro-6-deoxy-alpha-D-glucose(2-) + H2O in the cytosol. DTDPglucose 4, 6-Dehydratase (EC 4.2.1.46), encoded by SAG0355_RS119725 or WP_000134281.1 or SAG0355_RS120520.
- ATP + alpha-D-Ribose 5-phosphate ⇌ ADP + H+ + D-Ribose 1,5-bisphosphate in the cytosol. ATP:D-ribose-5-phosphate 1-phosphotransferase, encoded by QOR44_RS05390 [WP_000068109.1] or SAG0355_RS111390.